One subsystem of Model Exported from COBRA Toolbox (emilpaulitz/PCM), a genome-scale metabolic model of an organism or community that the file does not name: 5 reactions and 14 genes.

- beta-D-glucose 6-phosphate <=> Glucose 1-phosphate in the chloroplast. Phosphoglucomutase (EC 5.4.2.2), encoded by LOC117838479 or lcl_NC_048271.1_prot_XP_034573833.1_1243. KEGG R08639.
- Adenosine 5-triphosphate + H+, proton + Glucose 1-phosphate => Diphosphate, Pyrophosphate + ADP-Glucose in the chloroplast. G1P adenylyltransferase (EC 2.7.7.27), encoded by (At1g05610 and At1g27680) or (At1g05610 and At2g21590) or (At1g05610 and At4g39210) or (At1g05610 and At5g19220) or (At1g27680 and (lcl_NC_048264.1_prot_XP_034582296.1_1949 or lcl_NC_048268.1_prot_XP_034599622.1_1394)) or (At2g21590 and (lcl_NC_048264.1_prot_XP_034582296.1_1949 or lcl_NC_048268.1_prot_XP_034599622.1_1394)) or (At4g39210 and (lcl_NC_048264.1_prot_XP_034582296.1_1949 or lcl_NC_048268.1_prot_XP_034599622.1_1394)) or (At5g19220 and (lcl_NC_048264.1_prot_XP_034582296.1_1949 or lcl_NC_048268.1_prot_XP_034599622.1_1394)). KEGG R00948.
- H2O, water + ADP-Glucose => Adenosine 5-diphosphate + H+, proton + Starch, X+1 glucose units in the chloroplast. starch synthase (EC 2.4.1.21), encoded by LOC117837881 or LOC117838981 or LOC117851816 or LOC117852547 or LOC117863422. KEGG R06049.
- ADP-Glucose + Starch, X+1 glucose units => Adenosine 5-diphosphate + H+, proton + Starch, X+2 glucose units in the chloroplast. starch synthase (EC 2.4.1.21), encoded by LOC117837881 or LOC117838981 or LOC117851816 or LOC117852547 or LOC117863422. KEGG R06049.
- ADP-Glucose + Starch, X+2 glucose units => Adenosine 5-diphosphate + H+, proton + Starch, X+3 glucose units in the chloroplast. starch synthase (EC 2.4.1.21), encoded by LOC117837881 or LOC117838981 or LOC117851816 or LOC117852547 or LOC117863422. KEGG R06049.

Subsystem: starch synthesis